Reactions with no subsystem in an organism or community that the file does not name
Subsystem of target_model_Cluster34_linaridin_t1pks (kaist-sbml/gem), a genome-scale metabolic model of an organism or community that the file does not name. It holds 36 reactions and 101 genes.

- 13 H+ + Methoxymalonyl-[acp] + 13 NADPH + (S)-Methylmalonyl-CoA + 12 Malonyl-CoA → 14 Bicarbonate + 6 H2O + 14 CoA + Cluster03_t1pks + 13 NADP+ in the cytoplasm. Cluster03_t1pks, encoded by SAP1_RS02590 and SAP1_RS02680 and SAP1_RS02595 and SAP1_RS02610 and SAP1_RS02555 and SAP1_RS02600 and SAP1_RS02615 and SAP1_RS02605.
- Cluster03_t1pks [cytoplasm] → Cluster03_t1pks [extracellular]. Transport_Cluster03_t1pks, no gene assigned.
- Cluster03_t1pks + Cluster03 t1pks e → in the extracellular. Ex_Cluster03_t1pks, no gene assigned.
- H+ + NADPH + 2 ATP + L-Lysine + L-Glutamine → 2 Diphosphate + 2 H2O + 2 AMP + NADP+ + Cluster04_nrps in the cytoplasm. Cluster04_nrps, encoded by SAP1_RS03525 and SAP1_RS03490 and SAP1_RS03550 and SAP1_RS03535.
- Cluster04_nrps [cytoplasm] → Cluster04_nrps [extracellular]. Transport_Cluster04_nrps, no gene assigned.
- Cluster04_nrps + Cluster04 nrps e → in the extracellular. Ex_Cluster04_nrps, no gene assigned.
- 2 L-Alanine + L-Leucine + L-Glutamate + L-Cysteine + 5 ATP + Malonyl-CoA → Bicarbonate + 5 AMP + CoA + Cluster05_otherks_nrps_t1pks + 5 H2O + 5 Diphosphate in the cytoplasm. Cluster05_otherks_nrps_t1pks, encoded by SAP1_RS04795 and SAP1_RS04850 and SAP1_RS04695 and SAP1_RS04860 and SAP1_RS04765 and SAP1_RS04760 and SAP1_RS04705 and SAP1_RS04720 and SAP1_RS04700 and SAP1_RS04725 and SAP1_RS04825 and SAP1_RS04685 and SAP1_RS04800 and SAP1_RS04680 and SAP1_RS04805 and SAP1_RS04920 and SAP1_RS04620 and SAP1_RS04780 and SAP1_RS04790 and SAP1_RS04655 and SAP1_RS04775 and SAP1_RS04715 and SAP1_RS04710 and SAP1_RS04830.
- Cluster05_otherks_nrps_t1pks [cytoplasm] → Cluster05_otherks_nrps_t1pks [extracellular]. Transport_Cluster05_otherks_nrps_t1pks, no gene assigned.
- Cluster05_otherks_nrps_t1pks + Cluster05 otherks nrps t1pks e → in the extracellular. Ex_Cluster05_otherks_nrps_t1pks, no gene assigned.
- 10 H+ + 5 (S)-Methylmalonyl-CoA + 10 NADPH + 7 Malonyl-CoA → 5 H2O + 12 CoA + 12 Bicarbonate + Cluster06_t1pks + 10 NADP+ in the cytoplasm. Cluster06_t1pks, encoded by SAP1_RS05235 and SAP1_RS05230 and SAP1_RS05205 and SAP1_RS05250 and SAP1_RS05195 and SAP1_RS05240 and SAP1_RS05215 and SAP1_RS05210 and SAP1_RS05285.
- Cluster06_t1pks [cytoplasm] → Cluster06_t1pks [extracellular]. Transport_Cluster06_t1pks, no gene assigned.
- Cluster06_t1pks + Cluster06 t1pks e → in the extracellular. Ex_Cluster06_t1pks, no gene assigned.
- 3 NADPH + 2 (S)-Methylmalonyl-CoA + 3 H+ → 2 Bicarbonate + 2 H2O + 2 CoA + 3 NADP+ + Cluster09_nrps_t1pks in the cytoplasm. Cluster09_nrps_t1pks, encoded by SAP1_RS08255 and SAP1_RS08260 and SAP1_RS08265 and SAP1_RS08250.
- Cluster09_nrps_t1pks [cytoplasm] → Cluster09_nrps_t1pks [extracellular]. Transport_Cluster09_nrps_t1pks, no gene assigned.
- Cluster09_nrps_t1pks + Cluster09 nrps t1pks e → in the extracellular. Ex_Cluster09_nrps_t1pks, no gene assigned.
- NADPH + H+ + 2 (S)-Methylmalonyl-CoA + Malonyl-CoA → 3 Bicarbonate + H2O + 3 CoA + Cluster16_t1pks_otherks_t2pks + NADP+ in the cytoplasm. Cluster16_t1pks_otherks_t2pks, encoded by SAP1_RS12435 and SAP1_RS12440 and SAP1_RS12450 and SAP1_RS12430 and SAP1_RS12420 and SAP1_RS12330 and SAP1_RS12410 and SAP1_RS12505 and SAP1_RS12485 and SAP1_RS12360 and SAP1_RS12445.
- Cluster16_t1pks_otherks_t2pks [cytoplasm] → Cluster16_t1pks_otherks_t2pks [extracellular]. Transport_Cluster16_t1pks_otherks_t2pks, no gene assigned.
- Cluster16_t1pks_otherks_t2pks + Cluster16 t1pks otherks t2pks e → in the extracellular. Ex_Cluster16_t1pks_otherks_t2pks, no gene assigned.
- 14 H+ + Methoxymalonyl-[acp] + 14 NADPH + 8 (S)-Methylmalonyl-CoA + 8 Malonyl-CoA → 17 Bicarbonate + 17 CoA + 6 H2O + 14 NADP+ + Cluster19_t1pks in the cytoplasm. Cluster19_t1pks, encoded by SAP1_RS15140 and SAP1_RS15075 and SAP1_RS15065 and SAP1_RS15105 and SAP1_RS15100 and SAP1_RS15080 and SAP1_RS15110 and SAP1_RS15090 and SAP1_RS15095 and SAP1_RS15130.
- Cluster19_t1pks [cytoplasm] → Cluster19_t1pks [extracellular]. Transport_Cluster19_t1pks, no gene assigned.
- Cluster19_t1pks + Cluster19 t1pks e → in the extracellular. Ex_Cluster19_t1pks, no gene assigned.
- L-Serine + L-Alanine + 2 ATP → Cluster22_nrps + 2 Diphosphate + 2 AMP + 2 H2O in the cytoplasm. Cluster22_nrps, encoded by SAP1_RS16425 and SAP1_RS16410 and SAP1_RS16420 and SAP1_RS16430.
- Cluster22_nrps [cytoplasm] → Cluster22_nrps [extracellular]. Transport_Cluster22_nrps, no gene assigned.
- Cluster22_nrps + Cluster22 nrps e → in the extracellular. Ex_Cluster22_nrps, no gene assigned.
- L-Valine + L-Threonine + L-Serine + 3 ATP → Cluster23_nrps + 3 Diphosphate + 3 H2O + 3 AMP in the cytoplasm. Cluster23_nrps, encoded by SAP1_RS16625 and SAP1_RS16635 and SAP1_RS16620 and SAP1_RS16630 and SAP1_RS16595 and SAP1_RS16640 and SAP1_RS16615.
- Cluster23_nrps [cytoplasm] → Cluster23_nrps [extracellular]. Transport_Cluster23_nrps, no gene assigned.
- Cluster23_nrps + Cluster23 nrps e → in the extracellular. Ex_Cluster23_nrps, no gene assigned.
- 5 ATP + L-Alanine + L-Threonine + 3 L-Asparagine → 5 Diphosphate + Cluster25_nrps_ladderane_arylpolyene + 5 AMP + 5 H2O in the cytoplasm. Cluster25_nrps_ladderane_arylpolyene, encoded by SAP1_RS18915 and SAP1_RS18980 and SAP1_RS18960 and SAP1_RS18850 and SAP1_RS18985 and SAP1_RS18925 and SAP1_RS18865 and SAP1_RS18840 and SAP1_RS18940 and SAP1_RS18945 and SAP1_RS18870 and SAP1_RS18890 and SAP1_RS18900.
- Cluster25_nrps_ladderane_arylpolyene [cytoplasm] → Cluster25_nrps_ladderane_arylpolyene [extracellular]. Transport_Cluster25_nrps_ladderane_arylpolyene, no gene assigned.
- Cluster25_nrps_ladderane_arylpolyene + Cluster25 nrps ladderane arylpolyene e → in the extracellular. Ex_Cluster25_nrps_ladderane_arylpolyene, no gene assigned.
- L-Lysine + ATP → Diphosphate + Cluster30_nrps + AMP + H2O in the cytoplasm. Cluster30_nrps, encoded by SAP1_RS29605 and SAP1_RS29660.
- Cluster30_nrps [cytoplasm] → Cluster30_nrps [extracellular]. Transport_Cluster30_nrps, no gene assigned.
- Cluster30_nrps + Cluster30 nrps e → in the extracellular. Ex_Cluster30_nrps, no gene assigned.
- H+ + NADPH + Malonyl-CoA → Bicarbonate + CoA + Cluster34_linaridin_t1pks + NADP+ in the cytoplasm. Cluster34_linaridin_t1pks, encoded by SAP1_RS36925 and SAP1_RS36960 and SAP1_RS37005 and SAP1_RS37035 and SAP1_RS37075.
- Cluster34_linaridin_t1pks [cytoplasm] → Cluster34_linaridin_t1pks [extracellular]. Transport_Cluster34_linaridin_t1pks, no gene assigned.
- Cluster34_linaridin_t1pks + Cluster34 linaridin t1pks e → in the extracellular. Ex_Cluster34_linaridin_t1pks, no gene assigned.

Genes: SAP1_RS02590, SAP1_RS02680, SAP1_RS02595, SAP1_RS02610, SAP1_RS02555, SAP1_RS02600, SAP1_RS02615, SAP1_RS02605, SAP1_RS03525, SAP1_RS03490, SAP1_RS03550, SAP1_RS03535, SAP1_RS04795, SAP1_RS04850, SAP1_RS04695, SAP1_RS04860, SAP1_RS04765, SAP1_RS04760, SAP1_RS04705, SAP1_RS04720, SAP1_RS04700, SAP1_RS04725, SAP1_RS04825, SAP1_RS04685, SAP1_RS04800, SAP1_RS04680, SAP1_RS04805, SAP1_RS04920, SAP1_RS04620, SAP1_RS04780, SAP1_RS04790, SAP1_RS04655, SAP1_RS04775, SAP1_RS04715, SAP1_RS04710, SAP1_RS04830, SAP1_RS05235, SAP1_RS05230, SAP1_RS05205, SAP1_RS05250, SAP1_RS05195, SAP1_RS05240, SAP1_RS05215, SAP1_RS05210, SAP1_RS05285, SAP1_RS08255, SAP1_RS08260, SAP1_RS08265, SAP1_RS08250, SAP1_RS12435, SAP1_RS12440, SAP1_RS12450, SAP1_RS12430, SAP1_RS12420, SAP1_RS12330, SAP1_RS12410, SAP1_RS12505, SAP1_RS12485, SAP1_RS12360, SAP1_RS12445, SAP1_RS15140, SAP1_RS15075, SAP1_RS15065, SAP1_RS15105, SAP1_RS15100, SAP1_RS15080, SAP1_RS15110, SAP1_RS15090, SAP1_RS15095, SAP1_RS15130, SAP1_RS16425, SAP1_RS16410, SAP1_RS16420, SAP1_RS16430, SAP1_RS16625, SAP1_RS16635, SAP1_RS16620, SAP1_RS16630, SAP1_RS16595, SAP1_RS16640, SAP1_RS16615, SAP1_RS18915, SAP1_RS18980, SAP1_RS18960, SAP1_RS18850, SAP1_RS18985, SAP1_RS18925, SAP1_RS18865, SAP1_RS18840, SAP1_RS18940, SAP1_RS18945, SAP1_RS18870, SAP1_RS18890, SAP1_RS18900, SAP1_RS29605, SAP1_RS29660, SAP1_RS36925, SAP1_RS36960, SAP1_RS37005, SAP1_RS37035, SAP1_RS37075